# Biosynthesis of cofactors - Neorickettsia findlayensis
KEGG pathway nef01240
Organism: Neorickettsia findlayensis (Prokaryotes > Bacteria > Alphaproteobacteria > Neorickettsia)
Genes are placed on KEGG's reference pathway by orthology. The organism may not use every step.
Class: Pathway map

## Pimeloyl-ACP biosynthesis, BioC-BioH pathway, malonyl-ACP => pimeloyl-ACP (module M00572, complete in this genome)
Step 1: Malonyl-[acyl-carrier protein] => Malonyl-[acp] methyl ester. S-Adenosyl-L-methionine + Malonyl-[acyl-carrier protein] <=> S-Adenosyl-L-homocysteine + Malonyl-[acp] methyl ester (R09543, EC 2.1.1.197). Catalysed by malonyl-CoA O-methyltransferase: bioC (GP480_02475).
Step 2: Malonyl-[acp] methyl ester => 3-Ketoglutaryl-[acp] methyl ester. Malonyl-[acp] methyl ester + Malonyl-[acyl-carrier protein] <=> 3-Ketoglutaryl-[acp] methyl ester + CO2 + Acyl-carrier protein (R10115, EC 2.3.1.179). Catalysed by 3-oxoacyl-[acyl-carrier-protein] synthase II: fabF (GP480_01790).
Step 3: 3-Ketoglutaryl-[acp] methyl ester => 3-Hydroxyglutaryl-[acp] methyl ester. 3-Ketoglutaryl-[acp] methyl ester + NADPH + H+ <=> 3-Hydroxyglutaryl-[acp] methyl ester + NADP+ (R10116, EC 1.1.1.100). Catalysed by 3-oxoacyl-[acyl-carrier protein] reductase: GP480_02690.
Step 4: 3-Hydroxyglutaryl-[acp] methyl ester => Enoylglutaryl-[acp] methyl ester. 3-Hydroxyglutaryl-[acp] methyl ester <=> Enoylglutaryl-[acp] methyl ester + H2O (R10117, EC 4.2.1.59). Catalysed by 3-hydroxyacyl-[acyl-carrier-protein] dehydratase: fabZ (GP480_02680).
Step 5: Enoylglutaryl-[acp] methyl ester => Glutaryl-[acp] methyl ester. Enoylglutaryl-[acp] methyl ester + NADPH + H+ <=> Glutaryl-[acp] methyl ester + NADP+ (R10118, EC 1.3.1.10). Catalysed by enoyl-[acyl-carrier protein] reductase I: GP480_00165.
Step 6: Glutaryl-[acp] methyl ester => 3-Ketopimeloyl-[acp] methyl ester. Glutaryl-[acp] methyl ester + Malonyl-[acyl-carrier protein] <=> 3-Ketopimeloyl-[acp] methyl ester + CO2 + Acyl-carrier protein (R10119, EC 2.3.1.179). Catalysed by 3-oxoacyl-[acyl-carrier-protein] synthase II: fabF.
Step 7: 3-Ketopimeloyl-[acp] methyl ester => 3-Hydroxypimeloyl-[acp] methyl ester. 3-Ketopimeloyl-[acp] methyl ester + NADPH + H+ <=> 3-Hydroxypimeloyl-[acp] methyl ester + NADP+ (R10120, EC 1.1.1.100). Catalysed by 3-oxoacyl-[acyl-carrier protein] reductase: GP480_02690.
Step 8: 3-Hydroxypimeloyl-[acp] methyl ester => Enoylpimeloyl-[acp] methyl ester. 3-Hydroxypimeloyl-[acp] methyl ester <=> Enoylpimeloyl-[acp] methyl ester + H2O (R10121, EC 4.2.1.59). Catalysed by 3-hydroxyacyl-[acyl-carrier-protein] dehydratase: fabZ.
Step 9: Enoylpimeloyl-[acp] methyl ester => Pimeloyl-[acyl-carrier protein] methyl ester. Enoylpimeloyl-[acp] methyl ester + NADPH + H+ <=> Pimeloyl-[acyl-carrier protein] methyl ester + NADP+ (R10122, EC 1.3.1.10). Catalysed by enoyl-[acyl-carrier protein] reductase I: GP480_00165.
Step 10: Pimeloyl-[acyl-carrier protein] methyl ester => Pimeloyl-[acyl-carrier protein]. Pimeloyl-[acyl-carrier protein] methyl ester + H2O <=> Pimeloyl-[acyl-carrier protein] + Methanol (R09725, EC 3.1.1.85). Catalysed by pimeloyl-[acyl-carrier protein] methyl ester esterase: GP480_02470.

## Pyrimidine ribonucleotide biosynthesis, UMP => UDP/UTP,CDP/CTP (module M00052, complete in this genome)
Step 1: UMP <=> UDP. ATP + UMP <=> ADP + UDP (R00158, EC 2.7.4.22). Catalysed by uridylate kinase: GP480_03845.
Step 2: UDP <=> UTP. ATP + UDP <=> ADP + UTP (R00156, EC 2.7.4.6). Catalysed by nucleoside-diphosphate kinase: GP480_02280.
Step 3: UTP => CTP. ATP + UTP + Ammonia <=> ADP + Orthophosphate + CTP (R00571, EC 6.3.4.2). Catalysed by CTP synthase: GP480_03565. Alternatively: ATP + UTP + L-Glutamine + H2O <=> ADP + Orthophosphate + CTP + L-Glutamate (R00573, EC 6.3.4.2). Catalysed by CTP synthase: GP480_03565.
Step 4: CTP <=> CDP. ATP + CDP <=> ADP + CTP (R00570, EC 2.7.4.6). Catalysed by nucleoside-diphosphate kinase: GP480_02280.

## Biotin biosynthesis, pimeloyl-ACP/CoA => biotin (module M00123, complete in this genome)
Step 1: Pimeloyl-[acyl-carrier protein] => 8-Amino-7-oxononanoate. Pimeloyl-[acyl-carrier protein] + L-Alanine <=> 8-Amino-7-oxononanoate + Acyl-carrier protein + CO2 (R10124, EC 2.3.1.47). Catalysed by 8-amino-7-oxononanoate synthase: GP480_02465.
Step 2: New starting compound: Pimeloyl-CoA => 8-Amino-7-oxononanoate. Pimeloyl-CoA + L-Alanine <=> 8-Amino-7-oxononanoate + CoA + CO2 (R03210, EC 2.3.1.47). Catalysed by 8-amino-7-oxononanoate synthase: GP480_02465.
Step 3: 8-Amino-7-oxononanoate => 7,8-Diaminononanoate. S-Adenosyl-L-methionine + 8-Amino-7-oxononanoate <=> S-Adenosyl-4-methylthio-2-oxobutanoate + 7,8-Diaminononanoate (R03231, EC 2.6.1.62). Catalysed by adenosylmethionine---8-amino-7-oxononanoate aminotransferase: bioA (GP480_02485).
Step 4: 7,8-Diaminononanoate => Dethiobiotin. ATP + 7,8-Diaminononanoate + CO2 <=> ADP + Orthophosphate + Dethiobiotin (R03182, EC 6.3.3.3). Catalysed by dethiobiotin synthetase: GP480_02480.
Step 5: Dethiobiotin => Biotin. Dethiobiotin + Sulfur donor + 2 S-Adenosyl-L-methionine + 2 e- + 2 H+ <=> Biotin + 2 L-Methionine + 2 5'-Deoxyadenosine (R01078, EC 2.8.1.6). Catalysed by biotin synthase: bioB (GP480_02460).

## Adenine ribonucleotide biosynthesis, IMP => ADP,ATP (module M00049, complete in this genome)
Step 1: IMP => N6-(1,2-Dicarboxyethyl)-AMP. GTP + IMP + L-Aspartate <=> GDP + Orthophosphate + N6-(1,2-Dicarboxyethyl)-AMP (R01135, EC 6.3.4.4). Catalysed by adenylosuccinate synthase: GP480_00865.
Step 2: N6-(1,2-Dicarboxyethyl)-AMP => AMP. N6-(1,2-Dicarboxyethyl)-AMP <=> Fumarate + AMP (R01083, EC 4.3.2.2). Catalysed by adenylosuccinate lyase: GP480_00250.
Step 3: AMP => ADP. ATP + AMP <=> 2 ADP (R00127, EC 2.7.4.3). Catalysed by adenylate kinase: GP480_01140.
Step 4: ADP => ATP. ATP + NDP <=> ADP + Nucleoside triphosphate (R00331, EC 2.7.4.6). Catalysed by nucleoside-diphosphate kinase: GP480_02280.

## Lipoic acid biosynthesis, plants and bacteria, octanoyl-ACP => dihydrolipoyl-E2/H (module M00881, complete in this genome)
Step 1: Octanoyl-[acp] => [Lipoyl-carrier protein E2]-N6-octanoyl-L-lysine. Octanoyl-[acp] + Lipoyl-carrier protein E2 <=> [Lipoyl-carrier protein E2]-N6-octanoyl-L-lysine + Acyl-carrier protein (R12427, EC 2.3.1.181). Catalysed by lipoyl(octanoyl) transferase: lipB (GP480_00375).
Step 2: [Lipoyl-carrier protein E2]-N6-octanoyl-L-lysine => Enzyme N6-(dihydrolipoyl)lysine. [Lipoyl-carrier protein E2]-N6-octanoyl-L-lysine + [Fe-S] cluster scaffold protein carrying a [4Fe-4S]2+ cluster + 2 S-Adenosyl-L-methionine + 2 Reduced [2Fe-2S] ferredoxin + 8 H+ <=> Enzyme N6-(dihydrolipoyl)lysine + [Fe-S] cluster scaffold protein + 2 Hydrogen sulfide + 4 Fe2+ + 2 L-Methionine + 2 5'-Deoxyadenosine + 2 Oxidized [2Fe-2S] ferredoxin (R12423, EC 2.8.1.8). Catalysed by lipoyl synthase: lipA (GP480_01315).
Step 3: From the substrate of step 1: Octanoyl-[acp] => [Glycine cleavage system H]-N6-octanoyl-L-lysine. Octanoyl-[acp] + Glycine cleavage system H <=> [Glycine cleavage system H]-N6-octanoyl-L-lysine + Acyl-carrier protein (R12428, EC 2.3.1.181). Catalysed by lipoyl(octanoyl) transferase: lipB.
Step 4: [Glycine cleavage system H]-N6-octanoyl-L-lysine => Dihydrolipoylprotein. [Glycine cleavage system H]-N6-octanoyl-L-lysine + [Fe-S] cluster scaffold protein carrying a [4Fe-4S]2+ cluster + 2 S-Adenosyl-L-methionine + 2 Reduced [2Fe-2S] ferredoxin + 8 H+ <=> Dihydrolipoylprotein + [Fe-S] cluster scaffold protein + 2 Hydrogen sulfide + 4 Fe2+ + 2 L-Methionine + 2 5'-Deoxyadenosine + 2 Oxidized [2Fe-2S] ferredoxin (R12424, EC 2.8.1.8). Catalysed by lipoyl synthase: lipA.

## Glutathione biosynthesis, glutamate => glutathione (module M00118, complete in this genome)
Step 1: L-Glutamate => gamma-L-Glutamyl-L-cysteine. ATP + L-Glutamate + L-Cysteine <=> ADP + Orthophosphate + gamma-L-Glutamyl-L-cysteine (R00894, EC 6.3.2.2). Catalysed by glutamate---cysteine ligase: gshA (GP480_01245).
Step 2: gamma-L-Glutamyl-L-cysteine => Glutathione. ATP + gamma-L-Glutamyl-L-cysteine + Glycine <=> ADP + Orthophosphate + Glutathione (R00497, EC 6.3.2.3). Catalysed by glutathione synthase: GP480_00700.

## Riboflavin biosynthesis, plants and bacteria, GTP => riboflavin/FMN/FAD (module M00125, partly present)
Step 1: GTP => 2,5-Diamino-6-(5-phospho-D-ribosylamino)pyrimidin-4(3H)-one. GTP + 4 H2O <=> Formate + 2,5-Diamino-6-(5-phospho-D-ribosylamino)pyrimidin-4(3H)-one + 2 Orthophosphate (R00425, EC 3.5.4.25). Catalysed by GTP cyclohydrolase II: ribA (GP480_03030).
Step 2: 2,5-Diamino-6-(5-phospho-D-ribosylamino)pyrimidin-4(3H)-one => 5-Amino-6-(5'-phosphoribosylamino)uracil. 2,5-Diamino-6-(5-phospho-D-ribosylamino)pyrimidin-4(3H)-one + H2O <=> 5-Amino-6-(5'-phosphoribosylamino)uracil + Ammonia (R03459, EC 3.5.4.26). Catalysed by diaminohydroxyphosphoribosylaminopyrimidine deaminase / 5-amino-6-(5-phosphoribosylamino)uracil reductase: ribD (GP480_02005).
Step 3: 5-Amino-6-(5'-phosphoribosylamino)uracil => 5-Amino-6-(5'-phospho-D-ribitylamino)uracil. 5-Amino-6-(5'-phospho-D-ribitylamino)uracil + NADP+ <=> 5-Amino-6-(5'-phosphoribosylamino)uracil + NADPH + H+ (R03458, EC 1.1.1.193). Catalysed by diaminohydroxyphosphoribosylaminopyrimidine deaminase / 5-amino-6-(5-phosphoribosylamino)uracil reductase: ribD.
Step 4: 5-Amino-6-(5'-phospho-D-ribitylamino)uracil => 5-Amino-6-(1-D-ribitylamino)uracil. Reaction R07280. No gene is listed for this step.
Step 5: New starting compound: D-Ribulose 5-phosphate => L-3,4-Dihydroxybutan-2-one 4-phosphate. D-Ribulose 5-phosphate <=> L-3,4-Dihydroxybutan-2-one 4-phosphate + Formate (R07281, EC 4.1.99.12). Catalysed by 3,4-dihydroxy 2-butanone 4-phosphate synthase: GP480_02625.
Step 6: 5-Amino-6-(1-D-ribitylamino)uracil + L-3,4-Dihydroxybutan-2-one 4-phosphate => 6,7-Dimethyl-8-(D-ribityl)lumazine. 5-Amino-6-(1-D-ribitylamino)uracil + L-3,4-Dihydroxybutan-2-one 4-phosphate <=> 6,7-Dimethyl-8-(D-ribityl)lumazine + 2 H2O + Orthophosphate (R04457, EC 2.5.1.78). Catalysed by 6,7-dimethyl-8-ribityllumazine synthase: ribH (GP480_01605).
Step 7: 6,7-Dimethyl-8-(D-ribityl)lumazine => Riboflavin. 2 6,7-Dimethyl-8-(D-ribityl)lumazine <=> Riboflavin + 5-Amino-6-(1-D-ribitylamino)uracil (R00066, EC 2.5.1.9). Catalysed by riboflavin synthase: GP480_03465.
Step 8: Riboflavin => FMN. ATP + Riboflavin <=> ADP + FMN (R00549, EC 2.7.1.26). Catalysed by riboflavin kinase / FMN adenylyltransferase: ribF (GP480_00150).
Step 9: FMN => FAD. ATP + FMN <=> Diphosphate + FAD (R00161, EC 2.7.7.2). Catalysed by riboflavin kinase / FMN adenylyltransferase: ribF.

## Heme biosynthesis, plants and bacteria, glutamate => heme (module M00121, partly present)
Step 1: L-Glutamate => L-Glutamyl-tRNA(Glu). tRNA(Glu) + L-Glutamate + ATP <=> L-Glutamyl-tRNA(Glu) + Diphosphate + AMP (R05578, EC 6.1.1.17). Catalysed by glutamyl-tRNA synthetase: GP480_02090, GP480_02995.
Step 2: L-Glutamyl-tRNA(Glu) => (S)-4-Amino-5-oxopentanoate. Reaction R04109. No gene is listed for this step.
Step 3: (S)-4-Amino-5-oxopentanoate => 5-Aminolevulinate. Reaction R02272. No gene is listed for this step.
Step 4: 5-Aminolevulinate => Porphobilinogen. 2 5-Aminolevulinate <=> Porphobilinogen + 2 H2O (R00036, EC 4.2.1.24). Catalysed by porphobilinogen synthase: hemB (GP480_01570).
Step 5: Porphobilinogen => Hydroxymethylbilane. 4 Porphobilinogen + H2O <=> Hydroxymethylbilane + 4 Ammonia (R00084, EC 2.5.1.61). Catalysed by hydroxymethylbilane synthase: hemC (GP480_01535).
Step 6: Hydroxymethylbilane => Uroporphyrinogen III. Hydroxymethylbilane <=> Uroporphyrinogen III + H2O (R03165, EC 4.2.1.75). Catalysed by uroporphyrinogen-III synthase: GP480_01745.
Step 7: Uroporphyrinogen III => Coproporphyrinogen III. Uroporphyrinogen III <=> Coproporphyrinogen III + 4 CO2 (R03197, EC 4.1.1.37). Catalysed by uroporphyrinogen decarboxylase: GP480_03940.
Step 8: Coproporphyrinogen III => Protoporphyrinogen IX. Coproporphyrinogen III + Oxygen <=> Protoporphyrinogen IX + 2 CO2 + 2 H2O (R03220, EC 1.3.3.3). Catalysed by coproporphyrinogen III oxidase: hemF (GP480_01795).
Step 9: Protoporphyrinogen IX => Protoporphyrin. Protoporphyrinogen IX + 3 Acceptor <=> Protoporphyrin + 3 Reduced acceptor (R12605, EC 1.3.99.-). Catalysed by protoporphyrinogen IX oxidase: GP480_01425.
Step 10: Protoporphyrin => Heme. Protoporphyrin + Fe2+ <=> Heme + 2 H+ (R00310, EC 4.98.1.1). Catalysed by protoporphyrin/coproporphyrin ferrochelatase: hemH (GP480_03200).

## Ubiquinone biosynthesis, prokaryotes, chorismate (+ polyprenyl-PP) => ubiquinol (module M00117, partly present)
Step 1: Chorismate <=> 4-Hydroxybenzoate. Reaction R01302. No gene is listed for this step.
Step 2: 4-Hydroxybenzoate + all-trans-Polyprenyl diphosphate => 4-Hydroxy-3-polyprenylbenzoate. all-trans-Polyprenyl diphosphate + 4-Hydroxybenzoate <=> 4-Hydroxy-3-polyprenylbenzoate + Diphosphate (R05000, EC 2.5.1.39). Catalysed by 4-hydroxybenzoate polyprenyltransferase: GP480_03265.
Step 3: 4-Hydroxy-3-polyprenylbenzoate => 2-Polyprenylphenol. Reaction R04985. No gene is listed for this step.
Step 4: 2-Polyprenylphenol => 2-Polyprenyl-6-hydroxyphenol. Reaction R08768. No gene is listed for this step.
Step 5: 2-Polyprenyl-6-hydroxyphenol => 2-Polyprenyl-6-methoxyphenol. 2-Polyprenyl-6-hydroxyphenol + S-Adenosyl-L-methionine <=> 2-Polyprenyl-6-methoxyphenol + S-Adenosyl-L-homocysteine (R08769, EC 2.1.1.222). Catalysed by 2-polyprenyl-6-hydroxyphenyl methylase / 3-demethylubiquinone-9 3-methyltransferase: ubiG (GP480_02535).
Step 6: 2-Polyprenyl-6-methoxyphenol => 2-Methoxy-6-all-trans-polyprenyl-1,4-benzoquinol. 2-Polyprenyl-6-methoxyphenol + Oxygen <=> 2-Methoxy-6-all-trans-polyprenyl-1,4-benzoquinol + H2O (R12658, EC 1.14.13.-). Catalysed by 2-octaprenyl-6-methoxyphenol hydroxylase: GP480_01530.
Step 7: 2-Methoxy-6-all-trans-polyprenyl-1,4-benzoquinol => 5-Methoxy-2-methyl-3-(all-trans-polyprenyl)benzene-1,4-diol. S-Adenosyl-L-methionine + 2-Methoxy-6-all-trans-polyprenyl-1,4-benzoquinol <=> S-Adenosyl-L-homocysteine + 5-Methoxy-2-methyl-3-(all-trans-polyprenyl)benzene-1,4-diol (R09737, EC 2.1.1.201). Catalysed by demethylmenaquinone methyltransferase / 2-methoxy-6-polyprenyl-1,4-benzoquinol methylase: ubiE (GP480_03860).
Step 8: 5-Methoxy-2-methyl-3-(all-trans-polyprenyl)benzene-1,4-diol => 3-Demethylubiquinol. 5-Methoxy-2-methyl-3-(all-trans-polyprenyl)benzene-1,4-diol + Reduced acceptor + Oxygen <=> 3-Demethylubiquinol + Acceptor + H2O (R12067, EC 1.14.99.60). Catalysed by 3-demethoxyubiquinol 3-hydroxylase: GP480_01380.
Step 9: 3-Demethylubiquinol => Ubiquinol. S-Adenosyl-L-methionine + 3-Demethylubiquinol <=> S-Adenosyl-L-homocysteine + Ubiquinol (R12657, EC 2.1.1.64). Catalysed by 2-polyprenyl-6-hydroxyphenyl methylase / 3-demethylubiquinone-9 3-methyltransferase: ubiG.

## C1-unit interconversion, prokaryotes (module M00140, partly present)
Step 1: Tetrahydrofolate => 5,10-Methylenetetrahydrofolate. 5,10-Methylenetetrahydrofolate + Glycine + H2O <=> Tetrahydrofolate + L-Serine (R00945, EC 2.1.2.1). Catalysed by glycine hydroxymethyltransferase: GP480_00835.
Step 2: 5,10-Methylenetetrahydrofolate <=> 5,10-Methenyltetrahydrofolate. 5,10-Methylenetetrahydrofolate + NADP+ <=> 5,10-Methenyltetrahydrofolate + NADPH (R01220, EC 1.5.1.5). Catalysed by methylenetetrahydrofolate dehydrogenase (NADP+) / methenyltetrahydrofolate cyclohydrolase: GP480_03330.
Step 3: 5,10-Methenyltetrahydrofolate <=> 10-Formyltetrahydrofolate. 5,10-Methenyltetrahydrofolate + H2O <=> 10-Formyltetrahydrofolate + H+ (R01655, EC 3.5.4.9). Catalysed by methylenetetrahydrofolate dehydrogenase (NADP+) / methenyltetrahydrofolate cyclohydrolase: GP480_03330.
Step 4: 10-Formyltetrahydrofolate => Tetrahydrofolate. Reaction R00943. No gene is listed for this step.

## NAD biosynthesis, aspartate => quinolinate => NAD (module M00115, partly present)
Step 1: L-Aspartate => Iminoaspartate. Reaction R00481 or R07410 or R07407. No gene is listed for this step.
Step 2: Iminoaspartate => Quinolinate. Quinolinate + 2 H2O + Orthophosphate <=> Iminoaspartate + Glycerone phosphate (R04292, EC 2.5.1.72). Catalysed by quinolinate synthase: nadA (GP480_03945).
Step 3: Quinolinate => Nicotinate D-ribonucleotide. Nicotinate D-ribonucleotide + Diphosphate + CO2 <=> Quinolinate + 5-Phospho-alpha-D-ribose 1-diphosphate (R03348, EC 2.4.2.19). Catalysed by nicotinate-nucleotide pyrophosphorylase (carboxylating): nadC (GP480_00455).
Step 4: Nicotinate D-ribonucleotide => Deamino-NAD+. ATP + Nicotinate D-ribonucleotide <=> Diphosphate + Deamino-NAD+ (R03005, EC 2.7.7.18). Catalysed by nicotinate-nucleotide adenylyltransferase: GP480_02895.
Step 5: Deamino-NAD+ => NAD+. Reaction R00189 or R00257. No gene is listed for this step.

## Thiamine biosynthesis, archaea, AIR (+ NAD+) => TMP/TPP (module M00896, partly present)
Step 1: Glycine + NAD+ => ADP-5-ethyl-4-methylthiazole-2-carboxylate. Reaction R12026. No gene is listed for this step.
Step 2: ADP-5-ethyl-4-methylthiazole-2-carboxylate => 2-(2-Carboxy-4-methylthiazol-5-yl)ethyl phosphate. Reaction R10711. No gene is listed for this step.
Step 3: New starting compound: Aminoimidazole ribotide => 4-Amino-2-methyl-5-(phosphooxymethyl)pyrimidine. Reaction R03472. No gene is listed for this step.
Step 4: 4-Amino-2-methyl-5-(phosphooxymethyl)pyrimidine => 4-Amino-5-hydroxymethyl-2-methylpyrimidine diphosphate. ATP + 4-Amino-2-methyl-5-(phosphooxymethyl)pyrimidine <=> ADP + 4-Amino-5-hydroxymethyl-2-methylpyrimidine diphosphate (R04509, EC 2.7.4.7). Catalysed by hydroxymethylpyrimidine/phosphomethylpyrimidine kinase: thiD (GP480_03870).
Step 5: 4-Amino-5-hydroxymethyl-2-methylpyrimidine diphosphate + 2-(2-Carboxy-4-methylthiazol-5-yl)ethyl phosphate => Thiamin monophosphate. 4-Amino-5-hydroxymethyl-2-methylpyrimidine diphosphate + 2-(2-Carboxy-4-methylthiazol-5-yl)ethyl phosphate <=> Thiamin monophosphate + Diphosphate + CO2 (R10712, EC 2.5.1.3). Catalysed by thiamine-phosphate pyrophosphorylase: GP480_00845, GP480_01420.
Step 6: Thiamin monophosphate => Thiamin diphosphate. ATP + Thiamin monophosphate <=> ADP + Thiamin diphosphate (R00617, EC 2.7.4.16). Catalysed by thiamine-monophosphate kinase: thiL (GP480_00980).

## Further reactions
- 1-Deoxy-D-xylulose 5-phosphate + Iminoglycine + Thiocarboxy-[sulfur-carrier protein] => 2-[(2R,5Z)-2-Carboxy-4-methylthiazol-5(2H)-ylidene]ethyl phosphate. 1-Deoxy-D-xylulose 5-phosphate + Iminoglycine + Thiocarboxy-[sulfur-carrier protein] <=> 2-[(2R,5Z)-2-Carboxy-4-methylthiazol-5(2H)-ylidene]ethyl phosphate + Sulfur-carrier protein + 2 H2O (R10247, EC 2.8.1.10). Catalysed by thiazole synthase: GP480_01940.
- Demethylmenaquinol => Menaquinol. Demethylmenaquinol + S-Adenosyl-L-methionine <=> Menaquinol + S-Adenosyl-L-homocysteine (R09736, EC 2.1.1.163). Catalysed by demethylmenaquinone methyltransferase / 2-methoxy-6-polyprenyl-1,4-benzoquinol methylase: ubiE.
- Coproporphyrin III => Fe-coproporphyrin III. Fe-coproporphyrin III + 2 H+ <=> Coproporphyrin III + Fe2+ (R11329, EC 4.99.1.9). Catalysed by protoporphyrin/coproporphyrin ferrochelatase: hemH.
- Glycine => 5-Aminolevulinate. Succinyl-CoA + Glycine <=> 5-Aminolevulinate + CoA + CO2 (R00830, EC 2.3.1.37). Catalysed by 5-aminolevulinate synthase: hemA (GP480_03355).
- 6-(Hydroxymethyl)-7,8-dihydropterin => Dihydropteroate. 6-(Hydroxymethyl)-7,8-dihydropterin + 4-Aminobenzoate <=> Dihydropteroate + H2O (R03066, EC 2.5.1.15). Catalysed by dihydropteroate synthase: folP (GP480_01945).
- 6-Hydroxymethyl-7,8-dihydropterin diphosphate => Dihydropteroate. 6-Hydroxymethyl-7,8-dihydropterin diphosphate + 4-Aminobenzoate <=> Diphosphate + Dihydropteroate (R03067, EC 2.5.1.15). Catalysed by dihydropteroate synthase: folP.
- Dihydropteroate => Dihydrofolate. ATP + Dihydropteroate + L-Glutamate <=> ADP + Orthophosphate + Dihydrofolate (R02237, EC 6.3.2.12, 6.3.2.17). Catalysed by dihydrofolate synthase / folylpolyglutamate synthase: GP480_02910.
- 3-Amino-2-oxopropyl phosphate => Pyridoxine phosphate. 3-Amino-2-oxopropyl phosphate + 1-Deoxy-D-xylulose 5-phosphate <=> Pyridoxine phosphate + Orthophosphate + 2 H2O (R05838, EC 2.6.99.2). Catalysed by pyridoxine 5-phosphate synthase: GP480_01305.
- Pyridoxine phosphate => Pyridoxal phosphate. Pyridoxine phosphate + Oxygen <=> Hydrogen peroxide + Pyridoxal phosphate (R00278, EC 1.4.3.5). Catalysed by pyridoxamine 5'-phosphate oxidase: pdxH (GP480_01490).
- Pantetheine 4'-phosphate => Dephospho-CoA. ATP + Pantetheine 4'-phosphate <=> Diphosphate + Dephospho-CoA (R03035, EC 2.7.7.3). Catalysed by pantetheine-phosphate adenylyltransferase: coaD (GP480_03950).
- L-Glutamine => Carbamoyl phosphate. 2 ATP + L-Glutamine + HCO3- + H2O <=> 2 ADP + Orthophosphate + L-Glutamate + Carbamoyl phosphate (R00575, EC 6.3.5.5). Catalysed by carbamoyl-phosphate synthase large subunit: carB (GP480_00850); carbamoyl-phosphate synthase small subunit: carA (GP480_02020).
- Carbamoyl phosphate => N-Carbamoyl-L-aspartate. Carbamoyl phosphate + L-Aspartate <=> Orthophosphate + N-Carbamoyl-L-aspartate (R01397, EC 2.1.3.2). Catalysed by aspartate carbamoyltransferase catalytic subunit: GP480_02055.
- N-Carbamoyl-L-aspartate => (S)-Dihydroorotate. (S)-Dihydroorotate + H2O <=> N-Carbamoyl-L-aspartate (R01993, EC 3.5.2.3). Catalysed by dihydroorotase: GP480_00570.
- (S)-Dihydroorotate => Orotate. (S)-Dihydroorotate + Quinone <=> Orotate + Hydroquinone (R01868, EC 1.3.5.2). Catalysed by dihydroorotate dehydrogenase: GP480_00675.
- Orotidine 5'-phosphate => UMP. Orotidine 5'-phosphate <=> UMP + CO2 (R00965, EC 4.1.1.23). Catalysed by orotidine-5'-phosphate decarboxylase: pyrF (GP480_03215).
- Dephospho-CoA => CoA. ATP + Dephospho-CoA <=> ADP + CoA (R00130, EC 2.7.1.24). Catalysed by dephospho-CoA kinase: coaE (GP480_01250).
- 8-Amino-7-(carboxyamino)nonanoate => Dethiobiotin. 8-Amino-7-(carboxyamino)nonanoate + ATP <=> Dethiobiotin + ADP + Orthophosphate (R12934, EC 6.3.3.3). Catalysed by dethiobiotin synthetase: GP480_02480.
- Heme => Heme O. Heme + H2O + trans,trans-Farnesyl diphosphate <=> Heme O + Diphosphate (R07411, EC 2.5.1.141). Catalysed by heme o synthase: GP480_02510.
- Heme O => Heme A. Heme O + H2O + 2 Acceptor <=> Heme A + 2 Reduced acceptor (R07412, EC 1.17.99.9). Catalysed by heme a synthase: GP480_03475.
- GTP => 7,8-Dihydroneopterin 3'-triphosphate. GTP + H2O <=> 7,8-Dihydroneopterin 3'-triphosphate + Formate (R00424, EC 3.5.4.16). Catalysed by GTP cyclohydrolase IA: GP480_02385.
- 4-Methyl-5-(2-phosphooxyethyl)thiazole + 4-Amino-5-hydroxymethyl-2-methylpyrimidine diphosphate => Thiamin monophosphate. 4-Amino-5-hydroxymethyl-2-methylpyrimidine diphosphate + 4-Methyl-5-(2-phosphooxyethyl)thiazole <=> Diphosphate + Thiamin monophosphate (R03223, EC 2.5.1.3). Catalysed by thiamine-phosphate pyrophosphorylase: GP480_00845, GP480_01420.
- NAD+ => NADP+. ATP + NAD+ <=> ADP + NADP+ (R00104, EC 2.7.1.23). Catalysed by NAD+ kinase: GP480_01255.
- Tetrahydrofolate <=> THF-L-glutamate. ATP + Tetrahydrofolate + L-Glutamate <=> ADP + Orthophosphate + THF-L-glutamate (R00942, EC 6.3.2.17). Catalysed by dihydrofolate synthase / folylpolyglutamate synthase: GP480_02910.
- 4-Amino-5-hydroxymethyl-2-methylpyrimidine => 4-Amino-2-methyl-5-(phosphooxymethyl)pyrimidine. ATP + 4-Amino-5-hydroxymethyl-2-methylpyrimidine <=> ADP + 4-Amino-2-methyl-5-(phosphooxymethyl)pyrimidine (R03471, EC 2.7.1.49). Catalysed by hydroxymethylpyrimidine/phosphomethylpyrimidine kinase: thiD.
- Enzyme N6-(dihydrolipoyl)lysine <=> Enzyme N6-(lipoyl)lysine. Enzyme N6-(dihydrolipoyl)lysine + NAD+ <=> Enzyme N6-(lipoyl)lysine + NADH + H+ (R07618, EC 1.8.1.4). Catalysed by dihydrolipoyl dehydrogenase: lpdA (GP480_01840), lpdA (GP480_02710).
- L-Methionine => S-Adenosyl-L-methionine. Orthophosphate + Diphosphate + S-Adenosyl-L-methionine <=> ATP + L-Methionine + H2O (R00177, EC 2.5.1.6). Catalysed by S-adenosylmethionine synthetase: GP480_01955.
- L-Cysteine => [Enzyme]-S-sulfanylcysteine. [Enzyme]-cysteine + L-Cysteine <=> [Enzyme]-S-sulfanylcysteine + L-Alanine (R07460, EC 2.8.1.7). Catalysed by cysteine desulfurase: GP480_01220, GP480_01225.
- THF-polyglutamate <=> THF-polyglutamate. ATP + THF-polyglutamate(n) + L-Glutamate <=> ADP + Orthophosphate + THF-polyglutamate(n+1) (R04241, EC 6.3.2.17). Catalysed by dihydrofolate synthase / folylpolyglutamate synthase: GP480_02910.

## Other genes on the map
- folK (GP480_01950): 2-amino-4-hydroxy-6-hydroxymethyldihydropteridine diphosphokinase [K00950; EC 2.7.6.3]

## Modules complete in this genome
- Adenine ribonucleotide biosynthesis, IMP => ADP,ATP (M00049)
- Pyrimidine ribonucleotide biosynthesis, UMP => UDP/UTP,CDP/CTP (M00052)
- Glutathione biosynthesis, glutamate => glutathione (M00118)
- Biotin biosynthesis, pimeloyl-ACP/CoA => biotin (M00123)
- Pimeloyl-ACP biosynthesis, BioC-BioH pathway, malonyl-ACP => pimeloyl-ACP (M00572)
- Lipoic acid biosynthesis, plants and bacteria, octanoyl-ACP => dihydrolipoyl-E2/H (M00881)
